KBase model GCF_000014725.1: Glyoxylate and dicarboxylate metabolism
Organism: Syntrophomonas wolfei subsp. wolfei str. Goettingen G311
5 reactions and 20 genes.
The model file names no subsystems; reactions are grouped by the subsystem or pathway that their identifiers have in BiGG, VMH, KEGG or MetaCyc, so a group may be only a fragment of its pathway.

- (R)-3-Hydroxybutanoyl-CoA <-> H2O + Crotonyl-CoA in the cytosol. (3R)-3-Hydroxybutanoyl-CoA hydro-lyase (EC 4.2.1.55), encoded by SWOL_RS13265 and SWOL_RS10005 and SWOL_RS10500 and SWOL_RS07015 and SWOL_RS07020 and SWOL_RS07690 and SWOL_RS03990.
- Tartrate -> H2O + Oxaloacetate in the cytosol. (R,R)-tartrate hydro-lyase (oxaloacetate-forming) (EC 4.2.1.32), encoded by SWOL_RS08415 or SWOL_RS08420.
- NAD + Formate -> NADH + CO2 in the cytosol. Formate:NAD+ oxidoreductase (EC 1.17.1.9, 1.2.1.2), encoded by (SWOL_RS09430 and SWOL_RS04035 and SWOL_RS09435 and SWOL_RS04040) or (SWOL_RS09960 and SWOL_RS09420 and SWOL_RS04025) or (SWOL_RS09425 and SWOL_RS04030) or SWOL_RS05230.
- H2O + NAD + Glycolaldehyde -> NADH + 2 H+ + Glycolate in the cytosol. glycolaldehyde:NAD+ oxidoreductase (EC 1.2.1.21), no gene assigned.
- O2 + Glycolate -> H2O2 + Glyoxalate in the cytosol. Glycolate:oxygen 2-oxidoreductase (EC 1.1.3.15), encoded by SWOL_RS05140.